Glycerophospholipid metabolism in Sutterella wadsworthensis 1 (metagenomic species pangenome msp_0092)
Subsystem of Gut microbiome atlas model msp_0092, a genome-scale metabolic model of Sutterella wadsworthensis 1 (metagenomic species pangenome msp_0092). It holds 18 reactions.
The model file names no subsystems; reactions are grouped by the subsystem or pathway that their identifiers have in BiGG, VMH, KEGG or MetaCyc, so a group may be only a fragment of its pathway.

- H2O + Glycerophosphocholine → Glycerol-3-phosphate + Choline in the cytosol. sn-Glycero-3-phosphocholine glycerophosphohydrolase (EC 3.1.4.2, 3.1.4.46), no gene assigned.
- FAD + Glycerol-3-phosphate ⇌ Glycerone-phosphate + FADH2 in the cytosol. sn-Glycerol-3-phosphate:(acceptor) 2-oxidoreductase (EC 1.1.99.5), no gene assigned.
- CTP + Glycerol-3-phosphate ⇌ PPi + CDPglycerol in the cytosol. CTP:sn-glycerol-3-phosphate cytidylyltransferase (EC 2.7.7.39), no gene assigned.
- H2O + CDPglycerol → CMP + Glycerol-3-phosphate in the cytosol. CDPglycerol phosphoglycerohydrolase (EC 3.6.1.16), no gene assigned.
- Glycerol-3-phosphate + CDP-diacylglycerol → CMP + Phosphatidylglycerophosphate in the cytosol. CDPdiacylglycerol:sn-glycerol-3-phosphate 3-phosphatidyltransferase (EC 2.7.8.5), no gene assigned.
- H2O + Phosphatidylglycerophosphate → Phosphate + H+ + Phosphatidylglycerol in the cytosol. Phosphatidylglycerophosphate phosphohydrolase (EC 3.1.3.27), no gene assigned.
- CDP-diacylglycerol + Phosphatidylglycerol → CMP + Cardiolipin in the cytosol. rxn06081 (EC 2.7.8.-), no gene assigned.
- 2 Phosphatidylglycerol ⇌ Glycerol + Cardiolipin in the cytosol. cardiolipin synthase (EC 2.7.8.-), no gene assigned.
- H2O + Glycerophosphoethanolamine → Glycerol-3-phosphate + Aminoethanol in the cytosol. sn-Glycero-3-phosphoethanolamine glycerophosphohydrolase (EC 3.1.4.2, 3.1.4.46), no gene assigned.
- CTP + Phosphoethanolamine ⇌ PPi + CDPethanolamine in the cytosol. CTP:ethanolamine-phosphate cytidylyltransferase (EC 2.7.7.14), no gene assigned.
- CTP + 1,2-diacyl-sn-glycerol 3-phosphate ⇌ PPi + CDP-diacylglycerol in the cytosol. CTP:phosphatidate cytidyltransferase (EC 2.7.7.41), no gene assigned.
- H+ + ps_BS → CO2 + Phosphatidylethanolamine in the cytosol. Phsophatidyl-L-serine carboxy-lyase (EC 4.1.1.65), no gene assigned.
- S-Adenosyl-L-methionine + Phosphatidylethanolamine → S-Adenosyl-homocysteine + H+ + Phosphatidyl-N-methylethanolamine in the cytosol. S-Adenosyl-L-methionine:phosphatidylethanolamine N-methyltransferase (EC 2.1.1.17), no gene assigned.
- S-Adenosyl-homocysteine + H+ + Phosphocholine → S-Adenosyl-L-methionine + Phosphodimethylethanolamine in the cytosol. S-Adenosyl-L-methionine:phosphodimethylethanolamine (EC 2.1.1.103), no gene assigned.
- S-Adenosyl-L-methionine + Phosphoethanolamine → S-Adenosyl-homocysteine + H+ + N-Methylethanolamine phosphate in the cytosol. S-Adenosyl-L-methionine:ethanolamine-phosphate N-methyltransferase (EC 2.1.1.103), no gene assigned.
- S-Adenosyl-homocysteine + H+ + Lecithin → S-Adenosyl-L-methionine + Phosphatidyl-N-dimethylethanolamine in the cytosol. S-Adenosyl-L-methionine:phosphatidyl-N-methylethanolamine (EC 2.1.1.71), no gene assigned.
- S-Adenosyl-L-methionine + N-Methylethanolamine phosphate → S-Adenosyl-homocysteine + H+ + Phosphodimethylethanolamine in the cytosol. S-Adenosyl-L-methionine:methylethanolamine phosphate (EC 2.1.1.103), no gene assigned.
- S-Adenosyl-L-methionine + Phosphatidyl-N-methylethanolamine ⇌ S-Adenosyl-homocysteine + Phosphatidyl-N-dimethylethanolamine in the cytosol. S-Adenosyl-L-methionine:phosphatidyl-N-methylethanolamine (EC 2.1.1.71), no gene assigned.